One subsystem of iMM904 (cselig/COBRApy_tools), a genome-scale metabolic model of Saccharomyces cerevisiae S288C: 3 reactions and 4 genes.

1. nitrilase, EC 3.5.5.1
   2 H2O + Indole 3 acetonitrile → Indole 3 acetate + Ammonium  (cytosol)
   Genes: NIT1 [YIL164C] or NIT3 [YLR351C] or NIT2 [YJL126W]

2. urea carboxylase, EC 6.3.4.6
   ATP + Bicarbonate + Urea ⇌ ADP + Allophanate + H + Phosphate  (cytosol)
   Genes: DUR12 [YBR208C]

3. allophanate hydrolase, EC 3.5.1.54
   Allophanate + 3 H + H2O → 2 CO2 + 2 Ammonium  (cytosol)
   Genes: DUR12 [YBR208C]

Genes: DUR12, NIT1, NIT3, NIT2

Subsystem: Nitrogen Metabolism